# Bacterial chemotaxis - Idiomarina sp. OT37-5b
KEGG pathway idt02030
Organism: Idiomarina sp. OT37-5b (Prokaryotes > Bacteria > other Gammaproteobacteria > Idiomarina)
The steps and any description are KEGG's general ones. This genome's genes are matched to them by orthology.
Only part of this genome's gene assignments is listed here.
Class: Cellular Processes > Cell motility

[Interactions and regulation (reference wiring, genes placed by orthology)]
  C5610_03140 [cheA] activates C5610_03145 [cheB] by phosphorylation.
  C5610_03145 [cheB] activates and inhibits C5610_00695 [mcp] group (C5610_00695 [mcp], C5610_01355 [mcp], C5610_07700 [mcp], C5610_11260 [mcp], C5610_11380 [mcp]) and C5610_00160 [aer]/C5610_02380 [aer] by demethylation.
  C5610_00160 [aer]/C5610_02380 [aer] activates C5610_03140 [cheA].
  C5610_00695 [mcp] group activates C5610_03140 [cheA].
  C5610_02910 [cheR] activates and inhibits C5610_00695 [mcp] group and C5610_00160 [aer]/C5610_02380 [aer] by methylation.
  fliN acts indirectly on motB.

[Genes]
  C5610_02910: chemotaxis protein CheR [K00575; EC 2.1.1.80]
  fliN (C5610_10110): flagellar motor switch protein FliN [K02417]
  motB (C5610_11065): chemotaxis protein MotB [K02557]
  C5610_00695: methyl-accepting chemotaxis protein [K03406]
  C5610_01355: chemotaxis protein [K03406]
  C5610_07700: hypothetical protein [K03406]
  C5610_11260: methyl-accepting chemotaxis protein [K03406]
  C5610_11380: hypothetical protein [K03406]
  C5610_03140: chemotaxis protein CheA [K03407; EC 2.7.13.3]
  C5610_03145: chemotaxis response regulator protein-glutamate methylesterase [K03412; EC 3.1.1.61, 3.5.1.44]
  C5610_00160: chemotaxis protein [K03776]
  C5610_02380: hypothetical protein [K03776]
